1950400.0 (lanl/friendlyNets): Purine metabolism
Organism: Bacteroidales bacterium UBA1232
54 reactions and 32 genes.
The model file names no subsystems; reactions are grouped by the subsystem or pathway that their identifiers have in BiGG, VMH, KEGG or MetaCyc, so a group may be only a fragment of its pathway.

reaction | equation | compartment | EC | gene rule | PMID
XTP pyrophosphohydrolase | XTP + H2O -> XMP + PPi + 2 H+ | cytosol | 3.6.1.-, 3.6.1.19, 3.6.1.66 | MDA3824083.1 | -
Xanthosine-5'-phosphate:L-glutamine amido-ligase (AMP-forming) | H2O + ATP + L-Glutamine + XMP -> PPi + AMP + L-Glutamate + 3 H+ + GMP | cytosol | 6.3.5.2 | MDA3822037.1 or MDA3822899.1 or MDA3822037.1 or MDA3822899.1 | -
Guanosine 5'-monophosphate phosphohydrolase | GMP + H2O -> Guanosine + Phosphate | cytosol | 3.1.3.5 | MDA3823972.1 or MDA3823468.1 | -
guanosine:phosphate alpha-D-ribosyltransferase | Phosphate + Guanosine <-> Guanine + Ribose 1-phosphate | cytosol | 2.4.2.1, 2.4.2.15 | MDA3821671.1 | -
GMP:diphosphate 5-phospho-alpha-D-ribosyltransferase | PRPP + Guanine -> PPi + H+ + GMP | cytosol | 2.4.2.22, 2.4.2.7, 2.4.2.8 | MDA3822786.1 | -
ATP:GMP phosphotransferase | ATP + H+ + GMP -> ADP + GDP | cytosol | 2.7.4.8 | - | -
Deoxyguanosine:orthophosphate ribosyltransferase | Phosphate + Deoxyguanosine <-> Guanine + deoxyribose-1-phosphate | cytosol | 2.4.2.1, 2.4.2.4 | MDA3821671.1 | -
Guanosine ribohydrolase | H2O + Guanosine <-> D-Ribose + Guanine | cytosol | 3.2.2.1, 3.2.2.8 | MDA3822269.1 | -
Xanthosine ribohydrolase | Xanthosine + H2O <-> D-Ribose + XAN | cytosol | 3.2.2.1, 3.2.2.8 | MDA3822269.1 | -
Inosine ribohydrolase | H2O + Inosine <-> D-Ribose + HYXN | cytosol | 3.2.2.1, 3.2.2.2, 3.2.2.8 | MDA3822269.1 | -
IMP:diphosphate phospho-D-ribosyltransferase | PRPP + HYXN -> IMP + PPi + H+ | cytosol | 2.4.2.8 | MDA3822786.1 | -
IMP:L-aspartate ligase (GDP-forming) | GTP + L-Aspartate + IMP -> Adenylosuccinate + Phosphate + GDP + 2 H+ | cytosol | 6.3.4.4 | MDA3822225.1 | -
Inosine 5'-monophosphate phosphohydrolase | H2O + IMP -> Phosphate + Inosine | cytosol | 3.1.3.5, 3.1.3.99 | MDA3823468.1 or MDA3823972.1 | -
inosine:phosphate alpha-D-ribosyltransferase | Phosphate + Inosine <-> Ribose 1-phosphate + HYXN | cytosol | 2.4.2.1, 2.4.2.15 | MDA3821671.1 | -
Deoxyinosine:orthophosphate ribosyltransferase | Phosphate + Deoxyinosine <-> HYXN + deoxyribose-1-phosphate | cytosol | 2.4.2.1, 2.4.2.4 | MDA3821671.1 | -
Deoxyadenosine:orthophosphate ribosyltransferase | Phosphate + Deoxyadenosine <-> deoxyribose-1-phosphate + Adenine | cytosol | 2.4.2.1 | MDA3821671.1 | -
Adenine aminohydrolase | Adenine + H2O + H+ -> NH3 + HYXN | cytosol | 3.5.4.2 | MDA3822086.1 | -
AMP phosphoribohydrolase | H2O + AMP <-> ribose-5-phosphate + Adenine | cytosol | 3.2.2.4 | MDA3823415.1 | -
Adenosine:phosphate alpha-D-ribosyltransferase | Phosphate + Adenosine <-> Adenine + Ribose 1-phosphate | cytosol | 2.4.2.1 | MDA3821671.1 | -
Xanthosine:orthophosphate ribosyltransferase | Phosphate + Xanthosine <-> XAN + Ribose 1-phosphate | cytosol | 2.4.2.-, 2.4.2.1 | MDA3821671.1 | -
IMP 1,2-hydrolase (decyclizing) | H2O + IMP <-> FAICAR | cytosol | 2.1.2.3, 3.5.4.10 | MDA3822959.1 or MDA3821642.1 | -
10-Formyltetrahydrofolate:5'-phosphoribosyl-5-amino-4-imidazolecarboxamide formyltransferase | AICAR + 10-Formyltetrahydrofolate <-> Tetrahydrofolate + FAICAR | cytosol | 2.1.2.3 | MDA3821642.1 | -
10-Formyltetrahydrofolate:5'-phosphoribosylglycinamide formyltransferase | 10-Formyltetrahydrofolate + GAR <-> H+ + Tetrahydrofolate + N-Formyl-GAR | cytosol | 2.1.2.2 | MDA3823298.1 | -
5'-Phosphoribosylformylglycinamide:L-glutamine amido-ligase (ADP-forming) | H2O + ATP + L-Glutamine + N-Formyl-GAR -> ADP + Phosphate + L-Glutamate + H+ + 5'-Phosphoribosylformylglycinamidine | cytosol | 6.3.5.3 | (MDA3821699.1 or MDA3821886.1) and MDA3821699.1 | -
2-(Formamido)-N1-(5-phosphoribosyl)acetamidine cyclo-ligase (ADP-forming) | 5'-Phosphoribosylformylglycinamidine + ATP -> AIR + ADP + Phosphate + H+ | cytosol | 6.3.3.1 | MDA3823139.1 | -
ATP:guanosine 5'-phosphotransferase | ATP + Guanosine -> ADP + H+ + GMP | cytosol | 2.7.1.73 | - | -
Xanthosine 5'-phosphate phosphohydrolase | H2O + XMP -> Phosphate + Xanthosine | cytosol | 3.1.3.5 | MDA3823972.1 or MDA3823468.1 | -
guanosine-3',5'-bis(diphosphate) 3'-diphosphohydrolase | Guanosine 3',5'-bis(diphosphate) + H2O -> PPi + GDP | cytosol | 3.1.7.2 | MDA3821890.1 or MDA3823186.1 | -
Inosine 5'-triphosphate pyrophosphohydrolase | ITP + H2O -> PPi + 2 H+ + IMP | cytosol | 3.6.1.-, 3.6.1.19, 3.6.1.8 | MDA3824083.1 | -
ATP:AMP phosphotransferase | ATP + AMP + H+ <-> 2 ADP | cytosol | 2.7.4.3 | MDA3822785.1 | -
dGTP:pyruvate 2-O-phosphotransferase | dGTP + Pyruvate <-> dGDP + Phosphoenolpyruvate + H+ | cytosol | 2.7.1.40 | MDA3821695.1 | -
dATP:pyruvate 2-O-phosphotransferase | Pyruvate + dATP <-> Phosphoenolpyruvate + H+ + dADP | cytosol | 2.7.1.40 | MDA3821695.1 | -
ATP:dAMP phosphotransferase | ATP + H+ + dAMP <-> ADP + dADP | cytosol | 2.7.4.11, 2.7.4.3 | MDA3822785.1 | -
5-phosphoribosylamine:diphosphate phospho-alpha-D-ribosyltransferase (glutamate-amidating) | H2O + L-Glutamine + PRPP -> 5-Phosphoribosylamine + PPi + L-Glutamate + H+ | cytosol | 2.4.2.14 | MDA3821429.1 or MDA3824214.1 | -
5-Phospho-D-ribosylamine:glycine ligase (ADP-forming) | ATP + Glycine + 5-Phosphoribosylamine -> ADP + Phosphate + H+ + GAR | cytosol | 6.3.4.13 | MDA3822183.1 | -
Adenosine 5'-monophosphate phosphohydrolase | H2O + AMP -> Phosphate + Adenosine | cytosol | 3.1.3.5 | MDA3823972.1 | -
5-carboxyamino-1-(5-phospho-D-ribosyl)imidazole carboxymutase | 5-phosphoribosyl-5-carboxyaminoimidazole <-> 5'-Phosphoribosyl-4-carboxy-5-aminoimidazole | cytosol | 5.4.99.18 | MDA3822787.1 | -
1-(5-Phosphoribosyl)-5-amino-4-carboxyimidazole:L-aspartate ligase (ADP-forming) | 5'-Phosphoribosyl-4-carboxy-5-aminoimidazole + ATP + L-Aspartate -> SAICAR + ADP + Phosphate + H+ | cytosol | 6.3.2.6 | MDA3821585.1 | -
ATP:sulfate adenylyltransferase | ATP + Sulfate -> PPi + APS | cytosol | 2.7.7.4 | MDA3821986.1 or MDA3821987.1 | -
GTP:pyruvate 2-O-phosphotransferase | Pyruvate + GTP -> GDP + Phosphoenolpyruvate + H+ | cytosol | 2.7.1.40 | MDA3821695.1 | -
ATP:GTP 3'-diphosphotransferase | ATP + GTP -> Guanosine 5'-triphosphate,3'-diphosphate + AMP + 2 H+ | cytosol | 2.7.6.5 | MDA3821890.1 or MDA3823186.1 | -
ATP diphosphate-lyase (cyclizing; 3',5'-cyclic-AMP-forming) | ATP -> cAMP + PPi + H+ | cytosol | 4.6.1.1 | MDA3823155.1 | -
2'-Deoxyguanosine 5'-triphosphate diphosphohydrolase | H2O + dGTP -> PPi + 2 H+ + dGMP | cytosol | 3.6.1.-, 3.6.1.19 | MDA3821588.1 | -
2'-Deoxyguanosine 5'-monophosphate phosphohydrolase | dGMP + H2O -> Deoxyguanosine + Phosphate | cytosol | 3.1.3.5 | MDA3823468.1 or MDA3823972.1 | -
ATP:deoxyguanosine 5'-phosphotransferase | ATP + Deoxyguanosine -> ADP + H+ + dGMP | cytosol | 2.7.1.113 | MDA3822944.1 and MDA3822944.1 | -
ATP:(d)GMP phosphotransferase | ATP + H+ + dGMP -> ADP + dGDP | cytosol | 2.7.4.12, 2.7.4.8 | - | -
GTP diphosphohydrolase (diphosphate-forming) | H2O + GTP -> PPi + 2 H+ + GMP | cytosol | 3.6.1.19, 3.6.1.8 | MDA3821588.1 | -
2'-Deoxyguanosine 5'-diphosphate:oxidized-thioredoxin 2'-oxidoreductase | GDP + trdrd -> H2O + dGDP + trdox | cytosol | 1.17.4.1 | MDA3822921.1 | -
ATP diphosphohydrolase (diphosphate-forming) | H2O + ATP -> PPi + AMP + 2 H+ | cytosol | 3.6.1.8 | MDA3821588.1 | -
2'-Deoxyinosine-5'-triphosphate pyrophosphohydrolase | dITP + H2O -> dIMP + PPi + 2 H+ | cytosol | 3.6.1.-, 3.6.1.19 | MDA3824083.1 | -
rxn04457 | 5-Hydroxy-2-oxo-4-ureido-2,5-dihydro-1H-imidazole-5-carboxylate -> (R)-Allantoin + CO2 | cytosol | - | - | -
ATP:GDP phosphotransferase | ATP + GDP -> ADP + GTP | cytosol | 2.7.4.6 | - | -
ATP:deoxyadenosine 5'-phosphotransferase | ATP + Deoxyadenosine -> dAMP + ADP + H+ | cytosol | 2.7.1.76 | MDA3822944.1 and MDA3822944.1 | -
2'-Deoxyadenosine 5'-monophosphate phosphohydrolase | H2O + dAMP -> Phosphate + Deoxyadenosine | cytosol | 3.1.3.5 | MDA3823468.1 or MDA3823972.1 | -

Genes: MDA3822786.1, MDA3821671.1, MDA3824083.1, MDA3821890.1, MDA3823186.1, MDA3822785.1, MDA3822086.1, MDA3823972.1, MDA3823468.1, MDA3823415.1, MDA3821695.1, MDA3822037.1, MDA3822899.1, MDA3822944.1, MDA3822269.1, MDA3821429.1, MDA3824214.1, MDA3822225.1, MDA3821585.1, MDA3822959.1, MDA3821642.1, MDA3822787.1, MDA3822183.1, MDA3821986.1, MDA3821987.1, MDA3823155.1, MDA3823139.1, MDA3821588.1, MDA3821699.1, MDA3821886.1, MDA3822921.1, MDA3823298.1